One subsystem of blankName (saracardoso/Metabolic_Models), a genome-scale metabolic model of Homo sapiens: 38 reactions and 9 genes.

reaction | equation | compartment | EC | gene rule | PMID
MAR03326 | hexacosenoyl-CoA + O2 => H2O2 + trans,cis-2,17-hexacosadienoyl-CoA | peroxisome | 1.3.3.6 | ACOX3 or ACOX1 | -
MAR03327 | H2O + trans,cis-2,17-hexacosadienoyl-CoA => 3(S)-hydroxy-hexacosenoyl-CoA | peroxisome | 4.2.1.17 | HADHA and EHHADH and ECI1 and ECI2 | -
MAR03328 | 3(S)-hydroxy-hexacosenoyl-CoA + NAD+ => 3-oxo-hexacosenoyl-CoA + H+ + NADH | peroxisome | 1.1.1.35, 1.1.1.211 | ACAA1 and EHHADH and HSD17B4 | -
MAR03329 | 3-oxo-hexacosenoyl-CoA + CoA => (15Z)-tetracosenoyl-CoA + acetyl-CoA | peroxisome | 2.3.1.16 | ACAA1 and MYO5B | -
MAR03330 | (15Z)-tetracosenoyl-CoA + O2 => H2O2 + trans,cis-2,15-tetracosadienoyl-CoA | peroxisome | 1.3.3.6 | ACOX3 or ACOX1 | -
MAR03331 | H2O + trans,cis-2,15-tetracosadienoyl-CoA => 3(S)-hydroxy-cis-15-tetracosaenoyl-CoA | peroxisome | 4.2.1.17 | HADHA and EHHADH and ECI1 and ECI2 | -
MAR03332 | 3(S)-hydroxy-cis-15-tetracosaenoyl-CoA + NAD+ => 3-oxo-cis-15-tetracosaenoyl-CoA + H+ + NADH | peroxisome | 1.1.1.35, 1.1.1.211 | ACAA1 and EHHADH and HSD17B4 | -
MAR03333 | 3-oxo-cis-15-tetracosaenoyl-CoA + CoA => (13Z)-docosenoyl-CoA + acetyl-CoA | peroxisome | 2.3.1.16 | ACAA1 and MYO5B | -
MAR03334 | (13Z)-docosenoyl-CoA + O2 => H2O2 + trans,cis-2,13-docosadienoyl-CoA | peroxisome | 1.3.3.6 | ACOX3 or ACOX1 | -
MAR03335 | H2O + trans,cis-2,13-docosadienoyl-CoA => 3(S)-hydroxy-13-cis-docosenoyl-CoA | peroxisome | 4.2.1.17 | HADHA and EHHADH and ECI1 and ECI2 | -
MAR03336 | 3(S)-hydroxy-13-cis-docosenoyl-CoA + NAD+ => 3-oxo-13cis-docosenoyl-CoA + H+ + NADH | peroxisome | 1.1.1.35, 1.1.1.211 | ACAA1 and EHHADH and HSD17B4 | -
MAR03337 | 3-oxo-13cis-docosenoyl-CoA + CoA => (11Z)-eicosenoyl-CoA + acetyl-CoA | peroxisome | 2.3.1.16 | ACAA1 and MYO5B | -
MAR03338 | (11Z)-eicosenoyl-CoA + O2 => H2O2 + trans,cis-2,11-eicosadienoyl-CoA | peroxisome | 1.3.3.6 | ACOX3 or ACOX1 | -
MAR03339 | H2O + trans,cis-2,11-eicosadienoyl-CoA => 3(S)-hydroxy-11-cis-eicosenoyl-CoA | peroxisome | 4.2.1.17 | HADHA and EHHADH and ECI1 and ECI2 | -
MAR03340 | 3(S)-hydroxy-11-cis-eicosenoyl-CoA + NAD+ => 3-oxo-11-cis-eicosenoyl-CoA + H+ + NADH | peroxisome | 1.1.1.35, 1.1.1.211 | ACAA1 and EHHADH and HSD17B4 | -
MAR03341 | 3-oxo-11-cis-eicosenoyl-CoA + CoA => acetyl-CoA + oleoyl-CoA | peroxisome | 2.3.1.16 | ACAA1 and MYO5B | -
MAR03342 | O2 + oleoyl-CoA => H2O2 + trans,cis-octadeca-2,9-dienoyl-CoA | peroxisome | 1.3.3.6 | ACOX3 or ACOX1 | -
MAR03343 | H2O + trans,cis-octadeca-2,9-dienoyl-CoA => (S)-3-hydroxyoleyleoyl-CoA | peroxisome | 4.2.1.17 | HADHA and EHHADH and ECI1 and ECI2 | -
MAR03344 | (S)-3-hydroxyoleyleoyl-CoA + NAD+ => 3-oxooleoyl-CoA + H+ + NADH | peroxisome | 1.1.1.35, 1.1.1.211 | ACAA1 and EHHADH and HSD17B4 | -
MAR03345 | 3-oxooleoyl-CoA + CoA => 7-hexadecenoyl-CoA + acetyl-CoA | peroxisome | 2.3.1.16 | ACAA1 and MYO5B | -
MAR03346 | 7-hexadecenoyl-CoA + O2 => H2O2 + trans,cis-hexadeca-2,7-dienoyl-CoA | peroxisome | 1.3.3.6 | ACOX3 or ACOX1 | 1047780, 8973539, 11135616
MAR03347 | H2O + trans,cis-hexadeca-2,7-dienoyl-CoA => (S)-3-hydroxy-7-hexadecenoyl-CoA | peroxisome | 4.2.1.17 | HADHA and EHHADH and ECI1 and ECI2 | 9920399, 10407780, 9568246, 7923814
MAR03348 | (S)-3-hydroxy-7-hexadecenoyl-CoA + NAD+ => 3-oxo-7-hexadecenoyl-CoA + H+ + NADH | peroxisome | 1.1.1.35, 1.1.1.211 | ACAA1 and EHHADH and HSD17B4 | 7923814, 8319713, 11427448, 9920399
MAR03349 | 3-oxo-7-hexadecenoyl-CoA + CoA => 5-tetradecenoyl-CoA + acetyl-CoA | peroxisome | 2.3.1.16 | ACAA1 and MYO5B | 7923814, 9920399, 9568246
MAR03350 | 5-tetradecenoyl-CoA + O2 => H2O2 + trans,cis-myristo-2,5-dienoyl-CoA | peroxisome | 1.3.3.6 | ACOX3 or ACOX1 | 1047780, 8973539, 11135616
MAR03351 | H2O + trans,cis-myristo-2,5-dienoyl-CoA => cis-(3S)-hydroxytetradec-5-enoyl-CoA | peroxisome | 4.2.1.17 | HADHA and EHHADH and ECI1 and ECI2 | 9568246, 7923814, 9920399, 10407780
MAR03352 | cis-(3S)-hydroxytetradec-5-enoyl-CoA + NAD+ => 3-oxomyrist-5-enoyl-CoA + H+ + NADH | peroxisome | 1.1.1.35, 1.1.1.211 | ACAA1 and EHHADH and HSD17B4 | 8319713, 11427448, 9920399, 7923814
MAR03353 | 3-oxomyrist-5-enoyl-CoA + CoA => (3Z)-dodecenoyl-CoA + acetyl-CoA | peroxisome | 2.3.1.16 | ACAA1 and MYO5B | 9920399, 9568246, 7923814
MAR03355 | (2E)-dodecenoyl-CoA <=> (3Z)-dodecenoyl-CoA | peroxisome | 5.3.3.8 | HADHA and EHHADH and ECI1 and ECI2 | 8486162
MAR03364 | O2 + palmitoleoyl-CoA => H2O2 + trans,cis-hexadeca-2,9-dienoyl-CoA | peroxisome | 1.3.3.6 | ACOX3 or ACOX1 | 1047780, 8973539, 11135616 Closed in the default model.
MAR03365 | H2O + trans,cis-hexadeca-2,9-dienoyl-CoA => (S)-3-hydroxypalmitoleoyl-CoA | peroxisome | 4.2.1.17 | HADHA and EHHADH and ECI1 and ECI2 | 9920399, 10407780, 9568246, 7923814
MAR03367 | (S)-3-hydroxypalmitoleoyl-CoA + NAD+ => 3-oxopalmitoleoyl-CoA + H+ + NADH | peroxisome | 1.1.1.35, 1.1.1.211 | ACAA1 and EHHADH and HSD17B4 | 7923814, 8319713, 11427448, 9920399
MAR03368 | 3-oxopalmitoleoyl-CoA + CoA => (7Z)-tetradecenoyl-CoA + acetyl-CoA | peroxisome | 2.3.1.16 | ACAA1 and MYO5B | 7923814, 9920399, 9568246
MAR03369 | (7Z)-tetradecenoyl-CoA + O2 => H2O2 + trans,cis-myristo-2,7-dienoyl-CoA | peroxisome | 1.3.3.6 | ACOX3 or ACOX1 | 1047780, 8973539, 11135616
MAR03370 | H2O + trans,cis-myristo-2,7-dienoyl-CoA => cis-(3S)-hydroxytetradec-7-enoyl-CoA | peroxisome | 4.2.1.17 | HADHA and EHHADH and ECI1 and ECI2 | 9568246, 7923814, 9920399, 10407780
MAR03372 | cis-(3S)-hydroxytetradec-7-enoyl-CoA + NAD+ => 3-oxomyrist-7-enoyl-CoA + H+ + NADH | peroxisome | 1.1.1.35, 1.1.1.211 | ACAA1 and EHHADH and HSD17B4 | 8319713, 11427448, 9920399, 7923814
MAR03373 | 3-oxomyrist-7-enoyl-CoA + CoA => (5Z)-dodecenoyl-CoA + acetyl-CoA | peroxisome | 2.3.1.16 | ACAA1 and MYO5B | 9920399, 9568246, 7923814
MAR03375 | (2E)-dodecenoyl-CoA <=> (5Z)-dodecenoyl-CoA | peroxisome | 5.3.3.8 | HADHA and EHHADH and ECI1 and ECI2 | -

Subsystem: Beta oxidation of unsaturated fatty acids (n-9) (peroxisomal)